YL31 (AGStecher/OMM12-Resource): LNT-DEGRADATION
Organism: Flavonifractor plautii
7 reactions and 3 genes.

1. ATP phosphohydrolase (disaccharide-importing) (rxn05598_c0), EC 3.6.3.18
   H2O [cytosol] + ATP [cytosol] + LACT [extracellular space] -> Phosphate [cytosol] + H+ [cytosol] + ADP [cytosol] + LACT [cytosol]
   Genes: QQR05508_1 or QQR06200_1

2. ATP phosphohydrolase (disaccharide-importing) (rxn05608_c0), EC 7.5.2.1, 3.6.3.19
   H2O [cytosol] + ATP [cytosol] + Amylotriose [extracellular space] -> Phosphate [cytosol] + H+ [cytosol] + ADP [cytosol] + Amylotriose [cytosol]
   Genes: QQR05508_1 or QQR06200_1

3. ATP phosphohydrolase (disaccharide-importing) (rxn10833_c0), EC 3.6.3.18
   H2O [cytosol] + ATP [cytosol] + Maltoheptaose [extracellular space] -> Phosphate [cytosol] + H+ [cytosol] + ADP [cytosol] + Maltoheptaose [cytosol]
   Genes: QQR05508_1 or QQR06200_1

4. ATP phosphohydrolase (disaccharide-importing) (rxn10839_c0), EC 3.6.3.18
   H2O [cytosol] + ATP [cytosol] + TRHL [extracellular space] -> Phosphate [cytosol] + H+ [cytosol] + ADP [cytosol] + TRHL [cytosol]
   Genes: QQR05508_1 or QQR05744_1 or QQR06200_1

5. ATP phosphohydrolase (disaccharide-importing) (rxn18552_c0), EC 3.6.3.18
   H2O [cytosol] + ATP [cytosol] + Stachyose [extracellular space] -> Phosphate [cytosol] + H+ [cytosol] + ADP [cytosol] + Stachyose [cytosol]
   Genes: QQR05508_1 or QQR06200_1

6. ATP phosphohydrolase (lbeta-lactose importing) (rxn90005_c0), EC 3.6.3.18, 7.5.2.2
   H2O [cytosol] + ATP [cytosol] + beta-Lactose [extracellular space] -> Phosphate [cytosol] + H+ [cytosol] + ADP [cytosol] + beta-Lactose [cytosol]
   Genes: QQR05508_1 or QQR06200_1

7. Lacto-N-biose ABC transporter (rxn90009_c0), EC 3.6.3.18, 7.5.2.2
   H2O [cytosol] + ATP [cytosol] + Lacto-N-biose [extracellular space] -> Phosphate [cytosol] + H+ [cytosol] + ADP [cytosol] + Lacto-N-biose [cytosol]
   Genes: QQR05508_1 or QQR06200_1